One subsystem of SRR9274992.asm1 (Gibbons-Lab/2021_microbiome_course_data), a genome-scale metabolic model of an organism or community that the file does not name: 6 reactions and 4 genes.
The model file names no subsystems; reactions are grouped by the subsystem or pathway that their identifiers have in BiGG, VMH, KEGG or MetaCyc, so a group may be only a fragment of its pathway.

1. 3-hydroxyacyl-CoA dehydratase (3-hydroxyisobutyryl-CoA) (mitochondria), EC 4.2.1.17
   2-Methylprop-2-enoyl-CoA + H2O => (S)-3-Hydroxyisobutyryl-CoA  (cytosol)

2. Methylcrotonoyl-CoA carboxylase, EC 6.4.1.4
   3-Methylbut-2-enoyl-CoA + ATP + Bicarbonate => 3-Methylglutaconyl-CoA + ADP + H+ + Phosphate  (cytosol)
   Genes: k141_0_9 or (k141_0_10 and k141_0_9)

3. Methylglutaconyl-CoA hydratase, EC 4.2.1.18
   3-Methylglutaconyl-CoA + H2O <=> Hydroxymethylglutaryl CoA  (cytosol)

4. 2-oxoisovalerate dehydrogenase (acylating; 4-methyl-2-oxopentaoate), EC 1.2.1.25
   4-Methyl-2-oxopentanoate + CoA + NAD+ <=> CO2 + Isovaleryl-CoA + NADH  (cytosol)
   Genes: k141_30_3 or k141_49_99

5. 2-oxoisovalerate dehydrogenase (acylating; 3-methyl-2-oxobutanoate), EC 1.2.1.25
   3-Methyl-2-oxobutanoate + CoA + NAD+ => CO2 + Isobutyryl-CoA + NADH  (cytosol)
   Genes: k141_30_3 or k141_49_99

6. 2-oxoisovalerate dehydrogenase (acylating; 3-methyl-2-oxopentanoate), EC 1.2.1.25
   (S)-3-Methyl-2-oxopentanoate + CoA + NAD+ => 2-Methylbutanoyl-CoA + CO2 + NADH  (cytosol)
   Genes: k141_30_3 or k141_49_99

Subsystem: Valine, leucine and isoleucine degradation